Saccharomyces cerevisiae-M-839.6428285154482 (SandraCastilloPriego/CarveFungi): Fructose and mannose metabolism
Organism: Saccharomyces cerevisiae
6 reactions and 6 genes.
The model file names no subsystems; reactions are grouped by the subsystem or pathway that their identifiers have in BiGG, VMH, KEGG or MetaCyc, so a group may be only a fragment of its pathway.

reaction | equation | compartment | EC | gene rule | PMID
UF01716_L: chitinase (3.2.1.14) | Chitin monomer + H2O → N-acetyl-D-glucosamine | lipid particle | 3.2.1.14 | - | -
UF01277_C: ATP:D-fructose-6-phosphate 2-phosphotransferase (2.7.1.105) | ATP(4-) + beta-D-fructofuranose 6-phosphate(2-) → ADP(3-) + beta-D-fructofuranose 2,6-bisphosphate(4-) + H+ | cytosol | 2.7.1.105 | NP_012159.1 | -
UF01639_C: D-Fructose-2.6-bisphosphate 2-phosphohydrolase (3.1.3.46) | beta-D-fructofuranose 2,6-bisphosphate(4-) + H2O → beta-D-fructofuranose 6-phosphate(2-) + phosphate | cytosol | 3.1.3.46, 3.1.3.54 | NP_012380.1 or NP_013449.1 | -
UF02171_C: D-mannose-6-phosphate aldose-ketose-isomerase (5.3.1.8) | beta-D-fructofuranose 6-phosphate(2-) ⇌ alpha-D-mannose 6-phosphate(2-) | cytosol | 5.3.1.8 | NP_010918.1 | -
UF02231_C: D-mannose 6-phosphate 1.6-phosphomutase (5.4.2.8) | alpha-D-mannose 6-phosphate(2-) ⇌ alpha-D-mannose 1-phosphate(2-) | cytosol | 5.4.2.8 | NP_116609.1 | -
UF01469_C: GTP:D-mannose-1-phosphate guanylyltransferase (2.7.7.13) | GTP(4-) + H+ + alpha-D-mannose 1-phosphate(2-) → GDP-alpha-D-mannose(2-) + diphosphate(3-) | cytosol | 2.7.7.13 | NP_010228.1 | -